Pathway: One carbon pool by folate - Bacillus cereus F837/76
KEGG pathway bcf00670
Organism: Bacillus cereus F837/76 (Prokaryotes > Bacteria > Bacilli > Bacillus)
Derived from the reference map by orthology, which does not show that the pathway is active here.
Class: Metabolism > Metabolism of cofactors and vitamins

C1-unit interconversion, prokaryotes (module M00140, complete in this genome)
Step 1: Tetrahydrofolate <=> 5,10-Methylenetetrahydrofolate. 5,10-Methylenetetrahydrofolate + Glycine + H2O <=> Tetrahydrofolate + L-Serine (R00945, EC 2.1.2.1). Catalysed by glycine hydroxymethyltransferase: bcf_26670.
Step 2: 5,10-Methylenetetrahydrofolate <=> 5,10-Methenyltetrahydrofolate. 5,10-Methylenetetrahydrofolate + NADP+ <=> 5,10-Methenyltetrahydrofolate + NADPH (R01220, EC 1.5.1.5). Catalysed by methylenetetrahydrofolate dehydrogenase (NADP+) / methenyltetrahydrofolate cyclohydrolase: bcf_20780.
Step 3: 5,10-Methenyltetrahydrofolate <=> 10-Formyltetrahydrofolate. 5,10-Methenyltetrahydrofolate + H2O <=> 10-Formyltetrahydrofolate + H+ (R01655, EC 3.5.4.9). Catalysed by methylenetetrahydrofolate dehydrogenase (NADP+) / methenyltetrahydrofolate cyclohydrolase: bcf_20780.
Step 4: 10-Formyltetrahydrofolate <=> Tetrahydrofolate. Tetrahydrofolate + Formate + ATP <=> ADP + Orthophosphate + 10-Formyltetrahydrofolate (R00943, EC 6.3.4.3). Catalysed by formate--tetrahydrofolate ligase: bcf_10415.

Further reactions
  L-Cystathionine => L-Cysteine. L-Cystathionine + H2O <=> L-Cysteine + Ammonia + 2-Oxobutanoate (R01001, EC 4.4.1.1). Catalysed by cystathionine gamma-lyase / homocysteine desulfhydrase: bcf_21745.
  L-Methionine => S-Adenosyl-L-methionine. Orthophosphate + Diphosphate + S-Adenosyl-L-methionine <=> ATP + L-Methionine + H2O (R00177, EC 2.5.1.6). Catalysed by S-adenosylmethionine synthetase: bcf_23920.
  5-Methyltetrahydrofolate <=> Tetrahydrofolate. 5-Methyltetrahydrofolate + L-Homocysteine <=> Tetrahydrofolate + L-Methionine (R00946, EC 2.1.1.13). Catalysed by 5-methyltetrahydrofolate--homocysteine methyltransferase: bcf_21150; methionine synthase / methylenetetrahydrofolate reductase (NADH): bcf_21155.
  Tetrahydrofolate <=> 5,10-Methylenetetrahydrofolate. [Protein]-S8-aminomethyldihydrolipoyllysine + Tetrahydrofolate <=> Dihydrolipoylprotein + 5,10-Methylenetetrahydrofolate + Ammonia (R04125, EC 2.1.2.10). Catalysed by glycine cleavage system T protein (aminomethyltransferase): bcf_21015.
  5,10-Methylenetetrahydrofolate <=> Dihydrofolate. dUMP + 5,10-Methylenetetrahydrofolate <=> Dihydrofolate + dTMP (R02101, EC 2.1.1.45). Catalysed by thymidylate synthase: bcf_11220.
  Dihydrofolate <=> Tetrahydrofolate. Tetrahydrofolate + NAD+ <=> Dihydrofolate + NADH + H+ (R00936, EC 1.5.1.3). Catalysed by dihydrofolate reductase: bcf_11225.
  Dihydrofolate <=> Tetrahydrofolate. Tetrahydrofolate + NADP+ <=> Dihydrofolate + NADPH + H+ (R00939, EC 1.5.1.3). Catalysed by dihydrofolate reductase: bcf_11225.
  5,10-Methylenetetrahydrofolate => 5-Methyltetrahydrofolate. 5-Methyltetrahydrofolate + NAD+ <=> 5,10-Methylenetetrahydrofolate + NADH + H+ (R07168, EC 1.5.1.54). Catalysed by methionine synthase / methylenetetrahydrofolate reductase (NADH): bcf_21155.
  5,10-Methenyltetrahydrofolate => Folinic acid. Folinic acid <=> 5,10-Methenyltetrahydrofolate + H2O (R02300, EC 2.1.2.10). Catalysed by glycine cleavage system T protein (aminomethyltransferase): bcf_21015.
  Folinic acid => 5,10-Methenyltetrahydrofolate. ATP + Folinic acid + H+ <=> ADP + Orthophosphate + 5,10-Methenyltetrahydrofolate (R02301, EC 6.3.3.2). Catalysed by 5-formyltetrahydrofolate cyclo-ligase: bcf_21205.
  5,10-Methenyltetrahydrofolate => Tetrahydrofolate. 5'-Phosphoribosylglycinamide + 5,10-Methenyltetrahydrofolate + H2O <=> 5'-Phosphoribosyl-N-formylglycinamide + Tetrahydrofolate (R04326, EC 2.1.2.2). Catalysed by phosphoribosylglycinamide formyltransferase 1: bcf_01715.
  10-Formyltetrahydrofolate <=> Tetrahydrofolate. 10-Formyltetrahydrofolate + 5'-Phosphoribosylglycinamide <=> Tetrahydrofolate + 5'-Phosphoribosyl-N-formylglycinamide (R04325, EC 2.1.2.2). Catalysed by phosphoribosylglycinamide formyltransferase 1: bcf_01715.
  10-Formyltetrahydrofolate <=> Tetrahydrofolate. 10-Formyltetrahydrofolate + 1-(5'-Phosphoribosyl)-5-amino-4-imidazolecarboxamide <=> Tetrahydrofolate + 1-(5'-Phosphoribosyl)-5-formamido-4-imidazolecarboxamide (R04560, EC 2.1.2.3). Catalysed by phosphoribosylaminoimidazolecarboxamide formyltransferase / IMP cyclohydrolase: bcf_01720.
  Folate => Tetrahydrofolate. Tetrahydrofolate + 2 NAD+ <=> Folate + 2 NADH + 2 H+ (R00937, EC 1.5.1.3). Catalysed by dihydrofolate reductase: bcf_11225.
  Folate => Tetrahydrofolate. Tetrahydrofolate + 2 NADP+ <=> Folate + 2 NADPH + 2 H+ (R00940, EC 1.5.1.3). Catalysed by dihydrofolate reductase: bcf_11225.
  Folate <=> Dihydrofolate. Dihydrofolate + NAD+ <=> Folate + NADH + H+ (R02235, EC 1.5.1.3). Catalysed by dihydrofolate reductase: bcf_11225.
  Folate <=> Dihydrofolate. Dihydrofolate + NADP+ <=> Folate + NADPH + H+ (R02236, EC 1.5.1.3). Catalysed by dihydrofolate reductase: bcf_11225.

Other genes on the map
  bcf_21010: Glycine dehydrogenase (decarboxylating) [K00282; EC 1.4.4.2]
  bcf_21005: Glycine dehydrogenase (decarboxylating) [K00283; EC 1.4.4.2]
  bcf_13570: Dihydrolipoamide dehydrogenase of acetoin dehydrogenase [K00382; EC 1.8.1.4]
  bcf_19720: Dihydrolipoamide dehydrogenase of pyruvate dehydrogenase complex [K00382; EC 1.8.1.4]
  bcf_20690: Dihydrolipoamide dehydrogenase of branched-chain alpha-keto acid dehydrogenase [K00382; EC 1.8.1.4]
  bcf_25015: glycine cleavage system H protein [K02437]

Modules complete in this genome
  Tetrahydrofolate biosynthesis, GTP => THF (M00126)
  C1-unit interconversion, prokaryotes (M00140)
  Glycine cleavage system (M00621)
